One subsystem of EMBL GEMs Aureimonas ureilytica DSM 18598 NBRC 106430, a genome-scale metabolic model of Aureimonas ureilytica DSM 18598 NBRC 106430: 9 reactions and 9 genes.
The model file names no subsystems; reactions are grouped by the subsystem or pathway that their identifiers have in BiGG, VMH, KEGG or MetaCyc, so a group may be only a fragment of its pathway.

reaction | equation | compartment | EC | gene rule | PMID
Oxoglutarate dehydrogenase (dihydrolipoamide S-succinyltransferase) | Coenzyme A + S Succinyldihydrolipoamide => Succinyl-CoA + Dihydrolipoamide | cytosol | 2.3.1.61 | WP_019994725.1 | -
Succinyl-CoA synthetase (ADP-forming) | ATP + Coenzyme A + Succinate <=> ADP + Phosphate + Succinyl-CoA | cytosol | 6.2.1.5 | (WP_019994722.1 and WP_019994723.1) or (WP_019994722.1 and WP_019997782.1) | -
Fumarase | Fumarate + H2O <=> L-Malate | cytosol | 4.2.1.2 | WP_019996691.1 | -
Malate dehydrogenase | L-Malate + Nicotinamide adenine dinucleotide <=> H+ + Nicotinamide adenine dinucleotide - reduced + Oxaloacetate | cytosol | 1.1.1.37 | WP_019997143.1 | -
Citrate synthase | Acetyl-CoA + H2O + Oxaloacetate => Citrate + Coenzyme A + H+ | cytosol | 2.3.3.3 | WP_019995195.1 | -
Aconitase | Citrate <=> Isocitrate | cytosol | 4.2.1.3 | WP_019994847.1 | -
Aconitase (half-reaction B, Isocitrate hydro-lyase) | Cis-Aconitate + H2O <=> Isocitrate | cytosol | 4.2.1.3 | WP_019994847.1 | -
Isocitrate dehydrogenase (NADP) | Isocitrate + Nicotinamide adenine dinucleotide phosphate <=> 2-Oxoglutarate + CO2 + Nicotinamide adenine dinucleotide phosphate - reduced | cytosol | 1.1.1.42 | WP_019998469.1 | -
Aconitase (half-reaction A, Citrate hydro-lyase) | Citrate <=> Cis-Aconitate + H2O | cytosol | 4.2.1.3 | WP_019994847.1 | -

Subsystem: Citric Acid Cycle